A KEGG organism pathway
Organism: Polynucleobacter sp. TUM22923 (Prokaryotes > Bacteria > Betaproteobacteria > Polynucleobacter)
Derived from the reference map by orthology, which does not show that the pathway is active here.
Only part of this genome's gene assignments is listed here. (part 5 of 5)

[Further reactions]
  Tetrahydrofolate <=> 5,10-Methenyltetrahydrofolate. 5'-Phosphoribosylglycinamide + 5,10-Methenyltetrahydrofolate + H2O <=> 5'-Phosphoribosyl-N-formylglycinamide + Tetrahydrofolate (R04326, EC 2.1.2.2). Catalysed by phosphoribosylglycinamide formyltransferase 1: purN.
  Folate <=> Tetrahydrofolate. Tetrahydrofolate + 2 NADP+ <=> Folate + 2 NADPH + 2 H+ (R00940, EC 1.5.1.3). Catalysed by dihydrofolate reductase: folA.
  Dihydrofolate <=> Folate. Dihydrofolate + NADP+ <=> Folate + NADPH + H+ (R02236, EC 1.5.1.3). Catalysed by dihydrofolate reductase: folA.
  P1,P4-Bis(5'-adenosyl)tetraphosphate <=> ADP. P1,P4-Bis(5'-adenosyl)tetraphosphate + H2O <=> 2 ADP (R00125, EC 3.6.1.41). Catalysed by bis(5'-nucleosyl)-tetraphosphatase (symmetrical): apaH (TUM22923_02360).
  AMP <=> Adenine. AMP + Diphosphate <=> Adenine + 5-Phospho-alpha-D-ribose 1-diphosphate (R00190, EC 2.4.2.7). Catalysed by adenine phosphoribosyltransferase: apt (TUM22923_07690).
  dATP <=> dADP. dATP + Pyruvate <=> dADP + Phosphoenolpyruvate (R01138, EC 2.7.1.40). Catalysed by pyruvate kinase: TUM22923_09550.
  dADP <=> dAMP. ATP + dAMP <=> ADP + dADP (R01547, EC 2.7.4.3). Catalysed by adenylate kinase: adK.
  dAMP <=> Deoxyadenosine. dAMP + H2O <=> Deoxyadenosine + Orthophosphate (R02088, EC 3.1.3.5). Catalysed by 5'/3'-nucleotidase: surE.
  1-(5'-Phosphoribosyl)-5-amino-4-imidazolecarboxamide <=> 5-Amino-4-imidazolecarboxyamide. 1-(5'-Phosphoribosyl)-5-amino-4-imidazolecarboxamide + Diphosphate <=> 5-Amino-4-imidazolecarboxyamide + 5-Phospho-alpha-D-ribose 1-diphosphate (R04378, EC 2.4.2.7). Catalysed by adenine phosphoribosyltransferase: apt.
  Dimethylallyl diphosphate <=> tRNA containing 6-isopentenyladenosine. Dimethylallyl diphosphate + tRNA adenine <=> Diphosphate + tRNA containing 6-isopentenyladenosine (R01122, EC 2.5.1.75). Catalysed by tRNA dimethylallyltransferase: miaA (TUM22923_14940).
  D-Fructose 1-phosphate <=> Glycerone phosphate. D-Fructose 1-phosphate <=> Glycerone phosphate + D-Glyceraldehyde (R02568, EC 4.1.2.13). Catalysed by fructose-bisphosphate aldolase, class II: cbbA.
  CMP <=> Cytidine. CMP + H2O <=> Cytidine + Orthophosphate (R00511, EC 3.1.3.5). Catalysed by 5'/3'-nucleotidase: surE.
  CDP <=> CMP. ATP + CMP <=> ADP + CDP (R00512, EC 2.7.4.25). Catalysed by CMP/dCMP kinase: cmk (TUM22923_12830).
  dCTP <=> dUTP. dCTP + H2O <=> dUTP + Ammonia (R02325, EC 3.5.4.13). Catalysed by dCTP deaminase: dcd (TUM22923_04310).
  dUDP <=> dUMP. ATP + dUMP <=> ADP + dUDP (R02098, EC 2.7.4.9). Catalysed by dTMP kinase: tmk.
  L-Serine <=> 5,10-Methylenetetrahydromethanopterin. L-Serine + 5,6,7,8-Tetrahydromethanopterin <=> 5,10-Methylenetetrahydromethanopterin + Glycine + H2O (R09099, EC 2.1.2.1). Catalysed by glycine hydroxymethyltransferase: glyA1.
  Chitobiose <=> N-Acetyl-D-glucosamine. Chitobiose + H2O <=> 2 N-Acetyl-D-glucosamine (R00022, EC 3.2.1.52). Catalysed by beta-N-acetylhexosaminidase: nagZ (TUM22923_12230).
  Uroporphyrinogen I <=> Coproporphyrinogen I. Uroporphyrinogen I <=> Coproporphyrinogen I + 4 CO2 (R04972, EC 4.1.1.37). Catalysed by uroporphyrinogen decarboxylase: hemE.
  Heme <=> Heme O. Heme + H2O + trans,trans-Farnesyl diphosphate <=> Heme O + Diphosphate (R07411, EC 2.5.1.141). Catalysed by heme o synthase: ctaB (TUM22923_16710).
  Heme O <=> Heme A. Heme O + H2O + 2 Acceptor <=> Heme A + 2 Reduced acceptor (R07412, EC 1.17.99.9). Catalysed by heme a synthase: TUM22923_16720.
  Hydroxyproline <=> L-1-Pyrroline-3-hydroxy-5-carboxylate. Hydroxyproline + NAD+ <=> L-1-Pyrroline-3-hydroxy-5-carboxylate + NADH + H+ (R03291, EC 1.5.1.2). Catalysed by pyrroline-5-carboxylate reductase: proC.
  Hydroxyproline <=> L-1-Pyrroline-3-hydroxy-5-carboxylate. Hydroxyproline + NADP+ <=> L-1-Pyrroline-3-hydroxy-5-carboxylate + NADPH + H+ (R03293, EC 1.5.1.2). Catalysed by pyrroline-5-carboxylate reductase: proC.
  alpha-D-Ribose 1-phosphate <=> D-Ribose 5-phosphate (R01057, EC 5.4.2.2). Catalysed by phosphomannomutase / phosphoglucomutase: pgm.
  UMP <=> Uridine. UMP + H2O <=> Uridine + Orthophosphate (R00963, EC 3.1.3.5). Catalysed by 5'/3'-nucleotidase: surE.
  UMP <=> Uracil. UMP + Diphosphate <=> Uracil + 5-Phospho-alpha-D-ribose 1-diphosphate (R00966, EC 2.4.2.9). Catalysed by pyrimidine operon attenuation protein / uracil phosphoribosyltransferase: pyrR (TUM22923_02420).
  Thiamin diphosphate <=> Thiamin monophosphate. Thiamin diphosphate + H2O <=> Thiamin monophosphate + Orthophosphate (R00615, EC 3.6.1.-). Catalysed by ribosome biogenesis GTPase / thiamine phosphate phosphatase: rsgA.
  Thiamin diphosphate <=> Thiamin triphosphate. Thiamin diphosphate + ADP <=> Thiamin triphosphate + AMP (R11319, EC 2.7.4.3). Catalysed by adenylate kinase: adK.
  Inositol 1-phosphate <=> myo-Inositol. Inositol 1-phosphate + H2O <=> myo-Inositol + Orthophosphate (R01185, EC 3.1.3.25). Catalysed by myo-inositol-1(or 4)-monophosphatase: suhB.
  2-Polyprenyl-6-methoxyphenol <=> 2-Polyprenyl-6-methoxy-1,4-benzoquinone. 2-Polyprenyl-6-methoxyphenol + Oxygen <=> 2-Polyprenyl-6-methoxy-1,4-benzoquinone + H2O (R08773, EC 1.14.13.-). Catalysed by 2-octaprenyl-6-methoxyphenol hydroxylase: ubiH.
  2-Polyprenyl-6-methoxy-1,4-benzoquinone <=> 2-Polyprenyl-3-methyl-6-methoxy-1,4-benzoquinone. 2-Polyprenyl-6-methoxy-1,4-benzoquinone + S-Adenosyl-L-methionine <=> 2-Polyprenyl-3-methyl-6-methoxy-1,4-benzoquinone + S-Adenosyl-L-homocysteine (R08774). Catalysed by demethylmenaquinone methyltransferase / 2-methoxy-6-polyprenyl-1,4-benzoquinol methylase: ubiE.
  meso-2,6-Diaminoheptanedioate <=> UDP-N-acetylmuramoyl-L-alanyl-gamma-D-glutamyl-meso-2,6-diaminopimelate. ATP + UDP-N-acetylmuramoyl-L-alanyl-D-glutamate + meso-2,6-Diaminoheptanedioate <=> ADP + Orthophosphate + UDP-N-acetylmuramoyl-L-alanyl-gamma-D-glutamyl-meso-2,6-diaminopimelate (R02788, EC 6.3.2.13). Catalysed by UDP-N-acetylmuramoyl-L-alanyl-D-glutamate--2,6-diaminopimelate ligase: murE (TUM22923_01590).
  UDP-N-acetylmuramoyl-L-alanyl-gamma-D-glutamyl-meso-2,6-diaminopimelate <=> UDP-N-acetylmuramoyl-L-alanyl-D-glutamyl-6-carboxy-L-lysyl-D-alanyl-D-alanine. ATP + UDP-N-acetylmuramoyl-L-alanyl-gamma-D-glutamyl-meso-2,6-diaminopimelate + D-Alanyl-D-alanine <=> ADP + Orthophosphate + UDP-N-acetylmuramoyl-L-alanyl-D-glutamyl-6-carboxy-L-lysyl-D-alanyl-D-alanine (R04617, EC 6.3.2.10). Catalysed by UDP-N-acetylmuramoyl-tripeptide--D-alanyl-D-alanine ligase: murF (TUM22923_01600).
  UDP-N-acetylmuramoyl-L-alanyl-D-glutamyl-6-carboxy-L-lysyl-D-alanyl-D-alanine <=> Undecaprenyl-diphospho-N-acetylmuramoyl-L-alanyl-D-glutamyl-meso-2,6-diaminopimeloyl-D-alanyl-D-alanine. UDP-N-acetylmuramoyl-L-alanyl-D-glutamyl-6-carboxy-L-lysyl-D-alanyl-D-alanine + di-trans,poly-cis-Undecaprenyl phosphate <=> UMP + Undecaprenyl-diphospho-N-acetylmuramoyl-L-alanyl-D-glutamyl-meso-2,6-diaminopimeloyl-D-alanyl-D-alanine (R05630, EC 2.7.8.13). Catalysed by phospho-N-acetylmuramoyl-pentapeptide-transferase: mraY (TUM22923_01610).
  Undecaprenyl-diphospho-N-acetylmuramoyl-L-alanyl-D-glutamyl-meso-2,6-diaminopimeloyl-D-alanyl-D-alanine <=> Undecaprenyl-diphospho-N-acetylmuramoyl-(N-acetylglucosamine)-L-alanyl-D-glutamyl-meso-2,6-diaminopimeloyl-D-alanyl-D-alanine. Undecaprenyl-diphospho-N-acetylmuramoyl-L-alanyl-D-glutamyl-meso-2,6-diaminopimeloyl-D-alanyl-D-alanine + UDP-N-acetyl-alpha-D-glucosamine <=> Undecaprenyl-diphospho-N-acetylmuramoyl-(N-acetylglucosamine)-L-alanyl-D-glutamyl-meso-2,6-diaminopimeloyl-D-alanyl-D-alanine + UDP (R05032, EC 2.4.1.227). Catalysed by UDP-N-acetylglucosamine--N-acetylmuramyl-(pentapeptide) pyrophosphoryl-undecaprenol N-acetylglucosamine transferase: murG (TUM22923_01640).
  O-Succinyl-L-homoserine <=> L-Homocysteine. O-Succinyl-L-homoserine + Hydrogen sulfide <=> L-Homocysteine + Succinate (R01288, EC 2.5.1.-). Catalysed by O-succinylhomoserine sulfhydrylase: metZ (TUM22923_08780).
  Nicotinate D-ribonucleotide <=> Nicotinate D-ribonucleoside. Nicotinate D-ribonucleotide + H2O <=> Nicotinate D-ribonucleoside + Orthophosphate (R03346, EC 3.1.3.5). Catalysed by 5'/3'-nucleotidase: surE.
  NAD+ <=> NADP+. ATP + NAD+ <=> ADP + NADP+ (R00104, EC 2.7.1.23). Catalysed by NAD+ kinase: nadK (TUM22923_15070).
  dGDP <=> dGTP. dGTP + Pyruvate <=> dGDP + Phosphoenolpyruvate (R01858, EC 2.7.1.40). Catalysed by pyruvate kinase: TUM22923_09550.
  dGDP <=> dGMP. ATP + dGMP <=> ADP + dGDP (R02090, EC 2.7.4.8). Catalysed by guanylate kinase: gmk.
  dCDP <=> dCMP. ATP + dCMP <=> ADP + dCDP (R01665, EC 2.7.4.25). Catalysed by CMP/dCMP kinase: cmk.
  L-Alanine <=> Pyruvate. L-Alanine + NAD+ + H2O <=> Pyruvate + Ammonia + NADH + H+ (R00396, EC 1.4.1.1). Catalysed by alanine dehydrogenase: ald (TUM22923_04460).
  L-Alanine <=> D-Alanine (R00401, EC 5.1.1.1). Catalysed by alanine racemase: dadX (TUM22923_08030).
  Formate <=> CO2. Formate + NAD+ <=> H+ + CO2 + NADH (R00519, EC 1.17.1.9). Catalysed by formate dehydrogenase major subunit: fdhA (TUM22923_10700); formate dehydrogenase iron-sulfur subunit: fdhB (TUM22923_10690); formate dehydrogenase subunit gamma: fdhC (TUM22923_10660).
  Formyl-CoA <=> Oxalyl-CoA. Oxalyl-CoA <=> Formyl-CoA + CO2 (R01908, EC 4.1.1.8). Catalysed by oxalyl-CoA decarboxylase: oxc (TUM22923_04210).
  Formyl-CoA + Oxalate <=> Oxalyl-CoA + Formate. Formyl-CoA + Oxalate <=> Formate + Oxalyl-CoA (R07290, EC 2.8.3.16). Catalysed by formyl-CoA transferase: frc_1 (TUM22923_04220), frc_2 (TUM22923_04240).
  Indole <=> L-Tryptophan. L-Serine + Indole <=> L-Tryptophan + H2O (R00674, EC 4.2.1.20). Catalysed by tryptophan synthase alpha chain: trpA.
  D-Gluconic acid <=> D-Glucono-1,5-lactone. D-Glucono-1,5-lactone + H2O <=> D-Gluconic acid (R01519, EC 3.1.1.17). Catalysed by gluconolactonase: TUM22923_05090.
  Thymidine <=> dTMP. dTMP + H2O <=> Thymidine + Orthophosphate (R01569, EC 3.1.3.5). Catalysed by 5'/3'-nucleotidase: surE.
  7,8-Diaminononanoate <=> 8-Amino-7-(carboxyamino)nonanoate. 7,8-Diaminononanoate + CO2 <=> 8-Amino-7-(carboxyamino)nonanoate (R12933, EC 6.3.3.3). Catalysed by dethiobiotin synthetase: bioD.
  HCO3- <=> CO2. HCO3- + H+ <=> CO2 + H2O (R10092, EC 4.2.1.1). Catalysed by carbonic anhydrase: yadF (TUM22923_17700).
  4a-Hydroxytetrahydrobiopterin <=> Dihydrobiopterin. 4a-Hydroxytetrahydrobiopterin <=> Dihydrobiopterin + H2O (R04734, EC 4.2.1.96). Catalysed by 4a-hydroxytetrahydrobiopterin dehydratase: TUM22923_03390.
  Tetrahydrobiopterin <=> 7,8-Dihydrobiopterin. Tetrahydrobiopterin + NADP+ <=> 7,8-Dihydrobiopterin + NADPH + H+ (R11765, EC 1.5.1.3). Catalysed by dihydrofolate reductase: folA.
  O-Acetyl-L-serine <=> S-Sulfo-L-cysteine. O-Acetyl-L-serine + Thiosulfate <=> S-Sulfo-L-cysteine + Acetate (R03132, EC 2.5.1.144). Catalysed by S-sulfo-L-cysteine synthase (O-acetyl-L-serine-dependent): cysM (TUM22923_12750).
  Molybdoenzyme molybdenum cofactor <=> Guanylyl molybdenum cofactor. Molybdoenzyme molybdenum cofactor + GTP <=> Guanylyl molybdenum cofactor + Diphosphate (R11581, EC 2.7.7.77). Catalysed by molybdenum cofactor guanylyltransferase: mobA (TUM22923_12470).
  Propanoate <=> Propanoyl-CoA. ATP + Propanoate + CoA <=> AMP + Diphosphate + Propanoyl-CoA (R00925, EC 6.2.1.1, 6.2.1.17). Catalysed by acetyl-CoA synthetase: acsA; propionyl-CoA synthetase: prpE (TUM22923_06670).
  myo-Inositol 4-phosphate <=> myo-Inositol. myo-Inositol 4-phosphate + H2O <=> myo-Inositol + Orthophosphate (R01186, EC 3.1.3.25). Catalysed by myo-inositol-1(or 4)-monophosphatase: suhB.
  sn-Glycerol 3-phosphate <=> Glycerone phosphate. sn-Glycerol 3-phosphate + NAD+ <=> Glycerone phosphate + NADH + H+ (R00842, EC 1.1.1.94). Catalysed by glycerol-3-phosphate dehydrogenase (NAD(P)+): gpsA (TUM22923_16850).
  sn-Glycerol 3-phosphate <=> Glycerone phosphate. sn-Glycerol 3-phosphate + NADP+ <=> Glycerone phosphate + NADPH + H+ (R00844, EC 1.1.1.94). Catalysed by glycerol-3-phosphate dehydrogenase (NAD(P)+): gpsA.
  sn-Glycerol 3-phosphate <=> 1-Acyl-sn-glycerol 3-phosphate. Acyl phosphate + sn-Glycerol 3-phosphate <=> 1-Acyl-sn-glycerol 3-phosphate + Orthophosphate (R12241, EC 2.3.1.275). Catalysed by acyl phosphate:glycerol-3-phosphate acyltransferase: plsY (TUM22923_03010).
  1,2-Diacyl-sn-glycerol <=> Phosphatidate. ATP + 1,2-Diacyl-sn-glycerol <=> ADP + Phosphatidate (R02240, EC 2.7.1.107). Catalysed by diacylglycerol kinase (ATP): TUM22923_06870.
  Taurocholate <=> Cholic acid. Taurocholate + H2O <=> Cholic acid + Taurine (R02797, EC 3.5.1.24). Catalysed by choloylglycine hydrolase: pacB (TUM22923_17940).
  Glycocholate <=> Cholic acid. Glycocholate + H2O <=> Cholic acid + Glycine (R05835, EC 3.5.1.24). Catalysed by choloylglycine hydrolase: pacB.
  CDP-diacylglycerol <=> Phosphatidylglycerophosphate. CDP-diacylglycerol + sn-Glycerol 3-phosphate <=> CMP + Phosphatidylglycerophosphate (R01801, EC 2.7.8.5). Catalysed by CDP-diacylglycerol---glycerol-3-phosphate 3-phosphatidyltransferase: pgsA (TUM22923_12190).
  Cardiolipin <=> Phosphatidylglycerol. 2 Phosphatidylglycerol <=> Cardiolipin + Glycerol (R07390, EC 2.7.8.-). Catalysed by cardiolipin synthase A/B: clsA (TUM22923_10600).
  D-Glucose 6-phosphate <=> D-Fructose 6-phosphate (R00771, EC 5.3.1.9). Catalysed by glucose-6-phosphate isomerase: pgi.
  Cys-Gly <=> Glycine + L-Cysteine. Cys-Gly + H2O <=> L-Cysteine + Glycine (R00899, EC 3.4.11.1, 3.4.11.2). Catalysed by leucyl aminopeptidase: pepA (TUM22923_04100); aminopeptidase N: pepN (TUM22923_04480).
  R-S-Cysteinylglycine <=> S-Substituted L-cysteine. R-S-Cysteinylglycine + H2O <=> S-Substituted L-cysteine + Glycine (R04951, EC 3.4.11.1, 3.4.11.2). Catalysed by leucyl aminopeptidase: pepA; aminopeptidase N: pepN.
  Glutathione disulfide <=> Glutathione. 2 Glutathione + NADP+ <=> Glutathione disulfide + NADPH + H+ (R00115, EC 1.8.1.7). Catalysed by glutathione reductase (NADPH): gor (TUM22923_14110).
  Glutathione disulfide <=> Glutathione. Hydrogen peroxide + 2 Glutathione <=> Glutathione disulfide + 2 H2O (R00274, EC 1.11.1.9). Catalysed by glutathione peroxidase: btuE (TUM22923_17110).
  (R)-Malate <=> Pyruvate. (R)-Malate + NAD+ <=> Pyruvate + CO2 + NADH + H+ (R00215, EC 1.1.1.83). Catalysed by tartrate dehydrogenase/decarboxylase / D-malate dehydrogenase: TUM22923_06590.
  (R,R)-Tartaric acid <=> Oxaloacetate. (R,R)-Tartaric acid <=> Oxaloacetate + H2O (R00339, EC 4.2.1.32). Catalysed by L(+)-tartrate dehydratase beta subunit: ttdB (TUM22923_11620).
  ITP <=> IDP. ATP + IDP <=> ADP + ITP (R00722, EC 2.7.4.6). Catalysed by nucleoside-diphosphate kinase: ndk.
  Acyl-[acyl-carrier protein] <=> trans-2,3-Dehydroacyl-[acyl-carrier protein]. Acyl-[acyl-carrier protein] + NADP+ <=> trans-2,3-Dehydroacyl-[acyl-carrier protein] + NADPH + H+ (R01404, EC 1.3.1.10). Catalysed by enoyl-[acyl-carrier protein] reductase I: fabI.
  Deoxycytidine <=> dCMP. dCMP + H2O <=> Deoxycytidine + Orthophosphate (R01664, EC 3.1.3.5). Catalysed by 5'/3'-nucleotidase: surE.
  (R)-S-Lactoylglutathione <=> (R)-Lactate. (R)-S-Lactoylglutathione + H2O <=> Glutathione + (R)-Lactate (R01736, EC 3.1.2.6). Catalysed by hydroxyacylglutathione hydrolase: gloB (TUM22923_06650).
  O-Acetyl-L-homoserine <=> L-Homoserine. Acetyl-CoA + L-Homoserine <=> CoA + O-Acetyl-L-homoserine (R01776, EC 2.3.1.31). Catalysed by homoserine O-acetyltransferase/O-succinyltransferase: metX.
  Nicotinamide-beta-riboside <=> Nicotinamide D-ribonucleotide. Nicotinamide D-ribonucleotide + H2O <=> Nicotinamide-beta-riboside + Orthophosphate (R02323, EC 3.1.3.5). Catalysed by 5'/3'-nucleotidase: surE.
  Nicotinamide D-ribonucleotide <=> NAD+. ATP + Nicotinamide D-ribonucleotide <=> Diphosphate + NAD+ (R00137, EC 2.7.7.18). Catalysed by nicotinate-nucleotide adenylyltransferase: nadD.
  Deoxyuridine <=> dUMP. dUMP + H2O <=> Deoxyuridine + Orthophosphate (R02102, EC 3.1.3.5). Catalysed by 5'/3'-nucleotidase: surE.
  beta-D-Fructose 6-phosphate <=> alpha-D-Glucose 6-phosphate. alpha-D-Glucose 6-phosphate <=> beta-D-Fructose 6-phosphate (R02740, EC 5.3.1.9). Catalysed by glucose-6-phosphate isomerase: pgi.
  (3R)-3-Hydroxyacyl-[acyl-carrier protein] <=> trans-2,3-Dehydroacyl-[acyl-carrier protein]. (3R)-3-Hydroxyacyl-[acyl-carrier protein] <=> trans-2,3-Dehydroacyl-[acyl-carrier protein] + H2O (R10208, EC 4.2.1.59). Catalysed by 3-hydroxyacyl-[acyl-carrier-protein] dehydratase: fabZ.
  UDP-N-acetylmuramoyl-L-alanine <=> UDP-N-acetylmuramoyl-L-alanyl-D-glutamate. ATP + UDP-N-acetylmuramoyl-L-alanine + D-Glutamate <=> ADP + Orthophosphate + UDP-N-acetylmuramoyl-L-alanyl-D-glutamate (R02783, EC 6.3.2.9). Catalysed by UDP-N-acetylmuramoylalanine--D-glutamate ligase: murD (TUM22923_01620).
  UDP-N-acetylmuramoyl-L-alanyl-gamma-D-glutamyl-L-lysine <=> UDPMurNAc(oyl-L-Ala-D-gamma-Glu-L-Lys-D-Ala-D-Ala). ATP + UDP-N-acetylmuramoyl-L-alanyl-gamma-D-glutamyl-L-lysine + D-Alanyl-D-alanine <=> ADP + Orthophosphate + UDPMurNAc(oyl-L-Ala-D-gamma-Glu-L-Lys-D-Ala-D-Ala) (R04573, EC 6.3.2.10). Catalysed by UDP-N-acetylmuramoyl-tripeptide--D-alanyl-D-alanine ligase: murF.
  UDPMurNAc(oyl-L-Ala-D-gamma-Glu-L-Lys-D-Ala-D-Ala) <=> MurAc(oyl-L-Ala-D-gamma-Glu-L-Lys-D-Ala-D-Ala)-diphospho-undecaprenol. UDPMurNAc(oyl-L-Ala-D-gamma-Glu-L-Lys-D-Ala-D-Ala) + di-trans,poly-cis-Undecaprenyl phosphate <=> UMP + MurAc(oyl-L-Ala-D-gamma-Glu-L-Lys-D-Ala-D-Ala)-diphospho-undecaprenol (R05629, EC 2.7.8.13). Catalysed by phospho-N-acetylmuramoyl-pentapeptide-transferase: mraY.
  MurAc(oyl-L-Ala-D-gamma-Glu-L-Lys-D-Ala-D-Ala)-diphospho-undecaprenol <=> Undecaprenyl-diphospho-N-acetylmuramoyl-(N-acetylglucosamine)-L-alanyl-gamma-D-glutamyl-L-lysyl-D-alanyl-D-alanine. MurAc(oyl-L-Ala-D-gamma-Glu-L-Lys-D-Ala-D-Ala)-diphospho-undecaprenol + UDP-N-acetyl-alpha-D-glucosamine <=> Undecaprenyl-diphospho-N-acetylmuramoyl-(N-acetylglucosamine)-L-alanyl-gamma-D-glutamyl-L-lysyl-D-alanyl-D-alanine + UDP (R05662, EC 2.4.1.227). Catalysed by UDP-N-acetylglucosamine--N-acetylmuramyl-(pentapeptide) pyrophosphoryl-undecaprenol N-acetylglucosamine transferase: murG.
  Pantetheine <=> Pantetheine 4'-phosphate. ATP + Pantetheine <=> ADP + Pantetheine 4'-phosphate (R02971, EC 2.7.1.33). Catalysed by type III pantothenate kinase: coaX.
  UDP-N-acetylmuramoyl-L-alanine <=> UDP-N-acetylmuramate. ATP + UDP-N-acetylmuramate + L-Alanine <=> ADP + Orthophosphate + UDP-N-acetylmuramoyl-L-alanine (R03193, EC 6.3.2.8). Catalysed by UDP-N-acetylmuramate--alanine ligase: murC (TUM22923_01650).
  2-Carboxy-2,5-dihydro-5-oxofuran-2-acetate <=> 2-Oxo-2,3-dihydrofuran-5-acetate. 2-Carboxy-2,5-dihydro-5-oxofuran-2-acetate <=> 2-Oxo-2,3-dihydrofuran-5-acetate + CO2 (R03470, EC 4.1.1.44). Catalysed by 4-carboxymuconolactone decarboxylase: pcaC (TUM22923_07090).
  3'-AMP <=> Adenosine. 3'-AMP + H2O <=> Adenosine + Orthophosphate (R01562, EC 3.1.3.6). Catalysed by 5'/3'-nucleotidase: surE.
  3'-UMP <=> Uridine. 3'-UMP + H2O <=> Uridine + Orthophosphate (R01877, EC 3.1.3.6). Catalysed by 5'/3'-nucleotidase: surE.
  Carbamate <=> Carbamoyl phosphate. ATP + Carbamate <=> ADP + Carbamoyl phosphate (R01395, EC 6.3.5.5). Catalysed by carbamoyl-phosphate synthase large subunit: carB; carbamoyl-phosphate synthase small subunit: carA.
  Hydrogen selenide <=> Selenophosphoric acid. ATP + Hydrogen selenide + H2O <=> AMP + Selenophosphoric acid + Orthophosphate (R03595, EC 2.7.9.3). Catalysed by selenide, water dikinase: selD (TUM22923_13760).
  Glutaminyl-tRNA <=> L-Glutamine. ATP + L-Glutamine + tRNA(Gln) <=> AMP + Diphosphate + Glutaminyl-tRNA (R03652, EC 6.1.1.18). Catalysed by glutaminyl-tRNA synthetase: glnS (TUM22923_14650).
  Glutaminyl-tRNA <=> L-Glutamyl-tRNA(Gln). Glutaminyl-tRNA + L-Glutamate + Orthophosphate + ADP <=> L-Glutamyl-tRNA(Gln) + L-Glutamine + ATP + H2O (R03905, EC 6.3.5.7). Catalysed by aspartyl-tRNA(Asn)/glutamyl-tRNA(Gln) amidotransferase subunit A: gatA (TUM22923_17590); aspartyl-tRNA(Asn)/glutamyl-tRNA(Gln) amidotransferase subunit B: gatB (TUM22923_17580); aspartyl-tRNA(Asn)/glutamyl-tRNA(Gln) amidotransferase subunit C: gatC (TUM22923_17600).
  3'-CMP <=> Cytidine. 3'-CMP + H2O <=> Cytidine + Orthophosphate (R02370, EC 3.1.3.6). Catalysed by 5'/3'-nucleotidase: surE.
  3-Hydroxyisovaleryl-CoA <=> 3-Methylcrotonyl-CoA. 3-Hydroxyisovaleryl-CoA <=> 3-Methylcrotonyl-CoA + H2O (R04137, EC 4.2.1.17). Catalysed by enoyl-CoA hydratase: paaF.
  (2S,3S)-3-Hydroxy-2-methylbutanoyl-CoA <=> 2-Methylbut-2-enoyl-CoA. (2S,3S)-3-Hydroxy-2-methylbutanoyl-CoA <=> 2-Methylbut-2-enoyl-CoA + H2O (R04204, EC 4.2.1.17). Catalysed by enoyl-CoA hydratase: paaF.
  2-Methylbut-2-enoyl-CoA <=> (S)-2-Methylbutanoyl-CoA. (S)-2-Methylbutanoyl-CoA + Acceptor <=> 2-Methylbut-2-enoyl-CoA + Reduced acceptor (R03172, EC 1.3.8.7). Catalysed by acyl-CoA dehydrogenase: TUM22923_10580.
  Selenohomocysteine <=> L-Selenomethionine. Selenohomocysteine + 5-Methyltetrahydropteroyltri-L-glutamate <=> L-Selenomethionine + Tetrahydropteroyltri-L-glutamate (R09365, EC 2.1.1.13). Catalysed by 5-methyltetrahydrofolate--homocysteine methyltransferase: metH1, metH2.
  L-Selenomethionine <=> Selenomethionyl-tRNA(Met). ATP + L-Selenomethionine + tRNA(Met) <=> AMP + Diphosphate + Selenomethionyl-tRNA(Met) (R04773, EC 6.1.1.10). Catalysed by methionyl-tRNA synthetase: metG (TUM22923_04290).
  Guanosine 3'-phosphate <=> Guanosine. Guanosine 3'-phosphate + H2O <=> Guanosine + Orthophosphate (R02148, EC 3.1.3.6). Catalysed by 5'/3'-nucleotidase: surE.
  Chloroacetic acid <=> Glycolate. Chloroacetic acid + H2O <=> Glycolate + Hydrochloric acid (R05287, EC 3.8.1.2). Catalysed by 2-haloacid dehalogenase: dheII (TUM22923_17850).
  (R,R)-Tartaric acid <=> 2-Hydroxy-3-oxosuccinate. (R,R)-Tartaric acid + NAD+ <=> 2-Hydroxy-3-oxosuccinate + NADH + H+ (R06180, EC 1.1.1.93). Catalysed by tartrate dehydrogenase/decarboxylase / D-malate dehydrogenase: TUM22923_06590.
  (S)-2-Aminobutanoate <=> 2-Oxobutanoate. (S)-2-Aminobutanoate + 2-Oxoglutarate <=> 2-Oxobutanoate + L-Glutamate (R10991, EC 2.6.1.42). Catalysed by branched-chain amino acid aminotransferase: ilvE.
  (S)-2-Aminobutanoate <=> gamma-L-Glutamyl-L-2-aminobutyrate. ATP + L-Glutamate + (S)-2-Aminobutanoate <=> ADP + Orthophosphate + gamma-L-Glutamyl-L-2-aminobutyrate (R10993, EC 6.3.2.2). Catalysed by glutamate---cysteine ligase: gshA.
  gamma-L-Glutamyl-L-2-aminobutyrate <=> Ophthalmate. ATP + gamma-L-Glutamyl-L-2-aminobutyrate + Glycine <=> ADP + Orthophosphate + Ophthalmate (R10994, EC 6.3.2.3). Catalysed by glutathione synthase: gshB.
  H. pylori KDO2-lipid IVA <=> Stearoyl-KDO2-lipid IVA. Octadecanoyl-[acyl-carrier protein] + H. pylori KDO2-lipid IVA <=> Stearoyl-KDO2-lipid IVA + Acyl-carrier protein (R12193, EC 2.3.1.-). Catalysed by Kdo2-lipid IVA lauroyltransferase/acyltransferase: TUM22923_17450, TUM22923_17710.
  Acyl-[acyl-carrier protein] <=> Acyl phosphate. Acyl-[acyl-carrier protein] + Orthophosphate <=> Acyl phosphate + Acyl-carrier protein (R12240, EC 2.3.1.274). Catalysed by phosphate acyltransferase: plsX (TUM22923_12370).
  Acyl-[acyl-carrier protein] + Malonyl-[acyl-carrier protein] <=> 3-Oxoacyl-[acyl-carrier protein] + CO2 + Acyl-carrier protein (R02768, EC 2.3.1.179). Catalysed by 3-oxoacyl-[acyl-carrier-protein] synthase II: fabF.

[Other genes on the map]
  petA (TUM22923_01180): ubiquinol-cytochrome c reductase iron-sulfur subunit [K00411; EC 7.1.1.8]
  petB (TUM22923_01190): ubiquinol-cytochrome c reductase cytochrome b subunit [K00412]
  petC (TUM22923_01200): ubiquinol-cytochrome c reductase cytochrome c1 subunit [K00413]
  atpB-1 (TUM22923_00170): F-type H+-transporting ATPase subunit a [K02108]
  atpF (TUM22923_00190): F-type H+-transporting ATPase subunit b [K02109]
  atpE (TUM22923_00180): F-type H+-transporting ATPase subunit c [K02110]
  atpA (TUM22923_00210): F-type H+/Na+-transporting ATPase subunit alpha [K02111; EC 7.1.2.2, 7.2.2.1]
  atpD (TUM22923_00230): F-type H+/Na+-transporting ATPase subunit beta [K02112; EC 7.1.2.2, 7.2.2.1]
  atpH (TUM22923_00200): F-type H+-transporting ATPase subunit delta [K02113]
  atpC (TUM22923_00240): F-type H+-transporting ATPase subunit epsilon [K02114]
  atpG (TUM22923_00220): F-type H+-transporting ATPase subunit gamma [K02115]
  TUM22923_16780: hypothetical protein [K02258]
  ctaD (TUM22923_16800): cytochrome c oxidase subunit I [K02274; EC 7.1.1.9]
  coxC (TUM22923_16760): cytochrome c oxidase subunit III [K02276; EC 7.1.1.9]
  waaC1 (TUM22923_02520): LPS heptosyltransferase-1 [K02841; EC 2.4.99.23]
  waaF (TUM22923_15500): ADP-heptose--LPS heptosyltransferase II [K02843; EC 2.4.99.24]
  TUM22923_03940: lipopolysaccharide heptosyltransferase III [K02849; EC 2.4.99.25]
  ftsI (TUM22923_01580): cell division protein FtsI (penicillin-binding protein 3) [K03587; EC 3.4.16.4]
  mtgA (TUM22923_02140): peptidoglycan glycosyltransferase [K03814; EC 2.4.99.28]
  mrcA (TUM22923_00870): penicillin-binding protein 1A [K05366; EC 2.4.99.28, 3.4.16.4]
  mrdA (TUM22923_17640): penicillin-binding protein 2 [K05515; EC 3.4.16.4]

Name of this pathway: Metabolic pathways - Polynucleobacter sp. TUM22923
KEGG pathway polt01100

[Modules complete in this genome]
  Valine/isoleucine biosynthesis, pyruvate => valine / 2-oxobutanoate => isoleucine (M00019)
  Shikimate pathway, phosphoenolpyruvate + erythrose-4P => chorismate (M00022)
  Tryptophan biosynthesis, chorismate => tryptophan (M00023)
  Phenylalanine biosynthesis, chorismate => phenylpyruvate => phenylalanine (M00024)
  Tyrosine biosynthesis, chorismate => HPP => tyrosine (M00025)
  Tetrahydrofolate biosynthesis, GTP => THF (M00126)
  Histidine biosynthesis, PRPP => histidine (M00026)
  Ornithine biosynthesis, glutamate => ornithine (M00028)
  De novo purine biosynthesis, PRPP + glutamine => IMP (M00048)
  Adenine ribonucleotide biosynthesis, IMP => ADP,ATP (M00049)
  Guanine ribonucleotide biosynthesis, IMP => GDP,GTP (M00050)
  Pyrimidine ribonucleotide biosynthesis, UMP => UDP/UTP,CDP/CTP (M00052)
  Deoxyribonucleotide biosynthesis, ADP/GDP/CDP/UDP => dATP/dGTP/dCTP/dUTP (M00053)
  beta-Oxidation, acyl-CoA synthesis (M00086)
  CMP-KDO biosynthesis, ribulose-5P => CMP-KDO (M00063)
  ADP-LDmanHep biosynthesis, sedoheptulose-7P => ADP-LDmanHep (M00064)
  NADH:quinone oxidoreductase, prokaryotes (M00144)
  Succinate dehydrogenase, prokaryotes (M00149)
  Citrate cycle, first carbon oxidation, oxaloacetate => 2-oxoglutarate (M00010)
  Citrate cycle, second carbon oxidation, 2-oxoglutarate => oxaloacetate (M00011)
  Glyoxylate cycle (M00012)
  Glycolysis, core module involving three-carbon compounds (M00002)
  Gluconeogenesis, oxaloacetate => fructose-6P (M00003)
  PRPP biosynthesis, ribose-5P => PRPP (M00005)
  NAD biosynthesis, aspartate => quinolinate => NAD (M00115)
  Glutathione biosynthesis, glutamate => glutathione (M00118)
  Pantothenate biosynthesis, valine/L-aspartate => pantothenate (M00119)
  Pentose phosphate pathway, non-oxidative phase, fructose-6P => ribose-5P (M00007)
  Proline biosynthesis, glutamate => proline (M00015)
  Lysine biosynthesis, succinyl-DAP pathway, aspartate => lysine (M00016)
  Threonine biosynthesis, aspartate => homoserine => threonine (M00018)
  Coenzyme A biosynthesis, pantothenate => CoA (M00120)
  Heme biosynthesis, plants and bacteria, glutamate => heme (M00121)
  Biotin biosynthesis, pimeloyl-ACP/CoA => biotin (M00123)
  Cytochrome bc1 complex respiratory unit (M00151)
  Cytochrome c oxidase, prokaryotes (M00155)
  Sulfur oxidation, SOX system, thiosulfate => sulfate (M00595)
  Isoleucine biosynthesis, threonine => 2-oxobutanoate => isoleucine (M00570)
  F-type ATPase, prokaryotes and chloroplasts (M00157)
  Leucine biosynthesis, 2-oxoisovalerate => 2-oxoisocaproate (M00432)
  Fatty acid biosynthesis, initiation (M00082)
  Fatty acid biosynthesis, elongation (M00083)
  CAM (Crassulacean acid metabolism), dark (M00168)
  Pyruvate oxidation, pyruvate => acetyl-CoA (M00307)
  Phosphatidylethanolamine (PE) biosynthesis, PA => PS => PE (M00093)
  Arginine biosynthesis, ornithine => arginine (M00844)
  dTDP-L-Rha biosynthesis, Glc-1P => dTDP-L-Rha (M00793)
  Lipoic acid biosynthesis, plants and bacteria, octanoyl-ACP => dihydrolipoyl-E2/H (M00881)
  Pyrimidine deoxyribonucleotide biosynthesis, UDP => dTTP (M00938)
  UDP-GlcNAc biosynthesis, prokaryotes, Fru-6P => UDP-GlcNAc (M00909)
  UDP-MurNAc biosynthesis, Fru-6P => UDP-MurNAc (M00995)
  PreQ1 biosynthesis, GTP => 7-Aminomethyl-7-deazaguanine (M00988)
  UDP-MurNAc biosynthesis, anhMurNAc => UDP-MurNAc (M00996)
  GDP-Man biosynthesis, Fru-6P => GDP-Man (M01000)
